Cardiolipin Biosynthesis CL(i-14:0/a-15:0/a-13:0/a-21:0) (SMP0061176, PW062127)

Organism: Homo sapiens
Category: Disease

Description
Cardiolipin (CL) is an important component of the inner mitochondrial membrane where it constitutes about 20% of the total lipid composition. It is essential for the optimal function of numerous enzymes that are involved in mitochondrial energy metabolism. (Wikipedia) Cardiolipin biosynthesis occurs mainly in the mitochondria, but there also exists an alternative synthesis route for CDP-diacylglycerol that takes place in the endoplasmic reticulum. This second route may supplement this pathway. All membrane-localized enzymes are coloured dark green in the image. First, dihydroxyacetone phosphate (or glycerone phosphate) from glycolysis is used by the cytosolic enzyme glycerol-3-phosphate dehydrogenase [NAD(+)] to synthesize sn-glycerol 3-phosphate. Second, the mitochondrial outer membrane enzyme glycerol-3-phosphate acyltransferase esterifies an acyl-group to the sn-1 position of sn-glycerol 3-phosphate to form 1-acyl-sn-glycerol 3-phosphate (lysophosphatidic acid or LPA). Third, the enzyme 1-acyl-sn-glycerol-3-phosphate acyltransferase converts LPA into phosphatidic acid (PA or 1,2-diacyl-sn-glycerol 3-phosphate) by esterifying an acyl-group to the sn-2 position of the glycerol backbone. PA is then transferred to the inner mitochondrial membrane to continue cardiolipin synthesis. Fourth, magnesium-dependent phosphatidate cytidylyltransferase catalyzes the conversion of PA into CDP-diacylglycerol. Fifth, CDP-diacylglycerol--glycerol-3-phosphate 3-phosphatidyltransferase synthesizes phosphatidylglycerophosphate (PGP). Sixth, phosphatidylglycerophosphatase and protein-tyrosine phosphatase dephosphorylates PGP to form phosphatidylglycerol (PG). Last, cardiolipin synthase catalyzes the synthesis of cardiolipin by transferring a phosphatidyl group from a second CDP-diacylglycerol to PG. It requires a divalent metal cation cofactor. Newly synthesized cardiolipins undergo remodeling, a process carried out by the enzyme tafazzin. A mutated tafazzin gene disrupts this post-synthetic remodeling and causes Barth syndrome (BTHS), an X-linked human disease (PMID: 16973164). BTHS patients seem to lack acyl specificity and consequently, many potential cardiolipin species can exist (PMID: 16226238).

Reactions and transport
1. NADH + Dihydroxyacetone phosphate + Hydrogen Ion => NAD + Glycerol 3-phosphate; enzyme: Glycerol-3-phosphate dehydrogenase [NAD(+)], cytoplasmic (GPD1)
2. Isotetradecanoyl-CoA + Glycerol 3-phosphate => Coenzyme A + LPA(i-14:0/0:0); enzyme: Glycerol-3-phosphate acyltransferase 1, mitochondrial (GPAM)
3. LPA(i-14:0/0:0) + Anteisopentadecanoyl-CoA => Coenzyme A + PA(i-14:0/a-15:0); enzyme: 1-acyl-sn-glycerol-3-phosphate acyltransferase epsilon (AGPAT5)
4. Cytidine triphosphate + PA(i-14:0/a-15:0) => CDP-DG(i-14:0/a-15:0) + Pyrophosphate; enzyme: Phosphatidate cytidylyltransferase 2 (CDS2); EC 2.7.7.41
5. CDP-DG(i-14:0/a-15:0) + Glycerol 3-phosphate => Cytidine monophosphate + PGP(i-14:0/a-15:0); enzyme: CDP-diacylglycerol--glycerol-3-phosphate 3-phosphatidyltransferase, mitochondrial (PGS1); EC 2.7.8.5
6. Water + PGP(i-14:0/a-15:0) => PG(i-14:0/a-15:0) + Phosphate; enzyme: Phosphatidylglycerophosphatase and protein-tyrosine phosphatase 1 (PTPMT1)
7. CDP-DG(a-13:0/a-21:0) + PG(i-14:0/a-15:0) => Cytidine monophosphate + CL(i-14:0/a-15:0/a-13:0/a-21:0); enzyme: Cardiolipin synthase (CRLS1)

Linked pathways
Glycolysis via Dihydroxyacetone phosphate

Proteins
Phosphatidate cytidylyltransferase 2 (CDS2, O95674); Cardiolipin synthase (CRLS1, Q9UJA2); CDP-diacylglycerol--glycerol-3-phosphate 3-phosphatidyltransferase, mitochondrial (PGS1, Q32NB8); Glycerol-3-phosphate acyltransferase 1, mitochondrial (GPAM, Q9HCL2); Glycerol-3-phosphate dehydrogenase [NAD(+)], cytoplasmic (GPD1, P21695); Phosphatidylglycerophosphatase and protein-tyrosine phosphatase 1 (PTPMT1, Q8WUK0); 1-acyl-sn-glycerol-3-phosphate acyltransferase epsilon (AGPAT5, Q9NUQ2)

Metabolites
Anteisopentadecanoyl-CoA; CDP-DG(a-13:0/a-21:0); CDP-DG(i-14:0/a-15:0); CL(i-14:0/a-15:0/a-13:0/a-21:0); Coenzyme A; Cytidine monophosphate; Cytidine triphosphate; Dihydroxyacetone phosphate; Glycerol 3-phosphate; Hydrogen Ion; Isotetradecanoyl-CoA; LPA(i-14:0/0:0); NAD; NADH; PA(i-14:0/a-15:0); PG(i-14:0/a-15:0); PGP(i-14:0/a-15:0); Phosphate; Pyrophosphate; Water

References
PMID 16678169, PMID 21173190, PMID 22409430, PMID 18238778, PMID 16460752, PMID 24549054, PMID 7772607, PMID 14702039, PMID 17974005